Path2Models BMID000000141570: Caprolactam degradation
Organism: Methylobacterium nodulans (strain ORS2060 / LMG 21967)
3 reactions and 7 genes.
The model assigns no subsystems; reactions are grouped by the KEGG pathway of their KEGG reaction, so a group may be only a fragment of its pathway. Arrows are two-way because the pipeline did not curate directions.

- H2O + 2,3-didehydroadipoyl-CoA <=> 3-hydroxyadipyl-CoA in the intracellular. (3S)-3-hydroxyacyl-CoA hydro-lyase (EC 4.2.1.17), encoded by Mnod_0153 or Mnod_7569 or Mnod_5242.
- H(+) + NADH(2-) + 3-oxoadipyl-CoA(5-) <=> 3-hydroxyadipyl-CoA + NAD(+) in the intracellular. (S)-3-hydroxyacyl-CoA:NAD+ oxidoreductase (EC 1.1.1.157, 1.1.1.35), encoded by Mnod_0462 or Mnod_5261 or Mnod_5242 or MetaCyc_GCZK_3388_MONOMER.
- H2O + hexano-6-lactone <=> H(+) + 6-hydroxyhexanoate in the intracellular. epsilon-Caprolactone lactonohydrolase (EC 3.1.1.-, 3.1.1.17), encoded by Mnod_2253.